output_orthofinder_from_UTI89 (PaulineGHG/aucomana): lipid IVA biosynthesis
Organism: an organism or community that the file does not name
5 reactions and 5 genes.

- H2O + UDP-2-N,3-O-bis[(3R)-3-hydroxytetradecanoyl]-α-D-glucosamine -> 2 H+ + lipid X (E. coli) + UMP in the cytosol. UDP-2,3-diacylglucosamine hydrolase, encoded by ECIAI1_0526.
- lipid X (E. coli) + UDP-2-N,3-O-bis[(3R)-3-hydroxytetradecanoyl]-α-D-glucosamine -> H+ + lipid A disaccharide (E. coli) + UDP in the cytosol. lipid-A-disaccharide synthase, encoded by ECIAI1_0182.
- lipid A disaccharide (E. coli) + ATP -> H+ + lipid IVA (E. coli) + ADP in the cytosol. tetraacyldisaccharide 4'-kinase, encoded by ECIAI1_0956.
- UDP-N-acetyl-α-D-glucosamine + a (3R)-3-hydroxytetradecanoyl-[acp] -> UDP-3-O-[(3R)-3-hydroxymyristoyl]-N-acetyl-α-D-glucosamine + a soluble [acyl-carrier protein] in the cytosol. UDP-N-acetylglucosamine acetyltransferase, encoded by ECIAI1_0181.
- UDP-3-O-[(3R)-3-hydroxymyristoyl]-N-acetyl-α-D-glucosamine + H2O -> UDP-3-O-(3-hydroxymyristoyl)-α-D-glucosamine + acetate in the cytosol. UDP-3-O-[3-hydroxymyristoyl] N-acetylglucosamine deacetylase, encoded by ECIAI1_0096.